Cardiolipin Biosynthesis CL(18:4(6Z,9Z,12Z,15Z)/20:5(5Z,8Z,11Z,14Z,17Z)/18:0/18:1(9Z)) (PW221983)

Organism: Homo sapiens
Category: Metabolic

Reactions among these elements
1. Dihydroxyacetone phosphate + NADH => Glycerol 3-phosphate + NAD; enzyme: Glycerol-3-phosphate dehydrogenase [NAD(+)], cytoplasmic (GPD1)
2. Stearidonoyl-CoA + Glycerol 3-phosphate => Coenzyme A + LysoPA(18:4(6Z,9Z,12Z,15Z)/0:0); enzyme: Glycerol-3-phosphate acyltransferase (GPAM)
3. LysoPA(18:4(6Z,9Z,12Z,15Z)/0:0) + Eicosapentaenoyl-CoA => Coenzyme A + PA(18:4(6Z,9Z,12Z,15Z)/20:5(5Z,8Z,11Z,14Z,17Z)); enzyme: 1-Acyl-sn-glycerol-3-phosphate acyltransferase epsilon

Proteins
Glycerol-3-phosphate dehydrogenase [NAD(+)], cytoplasmic (GPD1, P21695); 1-Acyl-sn-glycerol-3-phosphate acyltransferase epsilon (AGPAT5, Q9NUQ2); Phosphatidate cytidylyltransferase 2 (CDS2, O95674); CDP-diacylglycerol--glycerol-3-phosphate 3-phosphatidyltransferase, mitochondrial (PGS1, Q32NB8); Phosphatidylglycerophosphatase and protein-tyrosine phosphatase 1 (PTPMT1, Q8WUK0); Cardiolipin synthase (CRLS1, Q9UJA2); Glycerol-3-phosphate acyltransferase

Genes in the diagram
GPAM

Metabolites
CDP-DG(18:0/18:1(9Z)); Coenzyme A; Cytidine monophosphate; Cytidine triphosphate; Dihydroxyacetone phosphate; Eicosapentaenoyl-CoA; Glycerol 3-phosphate; Hydrogen Ion; LysoPA(18:4(6Z,9Z,12Z,15Z)/0:0); NAD; NADH; PA(18:4(6Z,9Z,12Z,15Z)/20:5(5Z,8Z,11Z,14Z,17Z)); PG(16:0/16:0); Phosphate; Pyrophosphate; Stearidonoyl-CoA; Water

Description
Cardiolipin (CL) is an important component of the inner mitochondrial membrane where it constitutes about 20% of the total lipid composition. It is essential for the optimal function of numerous enzymes that are involved in mitochondrial energy metabolism (Wikipedia). Cardiolipin biosynthesis occurs mainly in the mitochondria, but there also exists an alternative synthesis route for CDP-diacylglycerol that takes place in the endoplasmic reticulum. This second route may supplement this pathway. All membrane-localized enzymes are coloured dark green in the image. First, dihydroxyacetone phosphate (or glycerone phosphate) from glycolysis is used by the cytosolic enzyme glycerol-3-phosphate dehydrogenase [NAD(+)] to synthesize sn-glycerol 3-phosphate. Second, the mitochondrial outer membrane enzyme glycerol-3-phosphate acyltransferase esterifies an acyl-group to the sn-1 position of sn-glycerol 3-phosphate to form 1-acyl-sn-glycerol 3-phosphate (lysophosphatidic acid or LPA). Third, the enzyme 1-acyl-sn-glycerol-3-phosphate acyltransferase converts LPA into phosphatidic acid (PA or 1,2-diacyl-sn-glycerol 3-phosphate) by esterifying an acyl-group to the sn-2 position of the glycerol backbone. PA is then transferred to the inner mitochondrial membrane to continue cardiolipin synthesis. Fourth, magnesium-dependent phosphatidate cytidylyltransferase catalyzes the conversion of PA into CDP-diacylglycerol. Fifth, CDP-diacylglycerol--glycerol-3-phosphate 3-phosphatidyltransferase synthesizes phosphatidylglycerophosphate (PGP). Sixth, phosphatidylglycerophosphatase and protein-tyrosine phosphatase dephosphorylates PGP to form phosphatidylglycerol (PG). Last, cardiolipin synthase catalyzes the synthesis of cardiolipin by transferring a phosphatidyl group from a second CDP-diacylglycerol to PG. It requires a divalent metal cation cofactor.

References
PMID 16678169, PMID 21173190, PMID 22409430, PMID 16460752